# Nitrogen cycle - Vibrio europaeus
KEGG pathway veu01310
Organism: Vibrio europaeus (Prokaryotes > Bacteria > other Gammaproteobacteria > Vibrio)
Projected from a reference pathway through KEGG orthologs, so not all of it need apply to this organism.
Class: Pathway map

Dissimilatory nitrate reduction, nitrate => ammonia (module M00530, complete in this genome):
1) Nitrate => Nitrite. Nitrite + Acceptor + H2O <=> Nitrate + Reduced acceptor (R00798, EC 1.7.99.-). Catalysed by assimilatory nitrate reductase catalytic subunit: IXK98_07005; nitrate reductase (cytochrome): napA (IXK98_08015); nitrate reductase (cytochrome), electron transfer subunit: IXK98_08010. Alternatively: 2 Ferrocytochrome + Nitrate <=> 2 Ferricytochrome + Nitrite + H2O (R03071, EC 1.9.6.1). Catalysed by nitrate reductase (cytochrome): napA.
2) Nitrite => Ammonia. Ammonia + 3 NAD+ + 2 H2O <=> Nitrite + 3 NADH + 3 H+ (R00787, EC 1.7.1.15). Catalysed by nitrite reductase (NADH) large subunit: nirB (IXK98_07040), IXK98_16820; nitrite reductase (NADH) small subunit: nirD (IXK98_07045), nirD (IXK98_16815). Alternatively: Ammonia + 2 H2O + 6 Ferricytochrome c <=> Nitrite + 6 Ferrocytochrome c + 6 H+ (R05712, EC 1.7.2.2). Catalysed by nitrite reductase (cytochrome c-552): nrfA (IXK98_12795).

Modules complete in this genome:
  Dissimilatory nitrate reduction, nitrate => ammonia (M00530)
